# Cardiolipin Biosynthesis CL(14:1(11Z)/14:1(11Z)/18:1(9Z)/22:1(11Z)) (SMP0008616, PW009474)

Organism: Saccharomyces cerevisiae
Category: Metabolic

## Summary
The biosynthesis of cardiolipin (CL) begins in the endoplasmic reticulum. Glycerone phosphate interacts with an NADPH resulting in the release of NADP and glycerol 3-phosphate. Glycerol 3-phosphate reacts with glycerol-3-phosphate O-acyltransferase resulting in the release of 1-acyl-sn-glycerol 3-phosphate (lysophosphatidic acid or LysoPA). The resulting compound reacts with an acyl-CoA via lysophosphatidate acyltransferase, resulting in the release of a phosphatidic acid (PA or 1,2-diacyl-sn-glycerol 3-phosphate). Phosphatidic acid is transported to the mitochondrial outer membrane. Once in, it gets transported into the mitochondrial inner membrane. The phosphatidic acid reacts with cytidine triphosphate through a phosphatidate cytidyltransferase resulting in the release of a CDP-diacylglycerol (CDP-DG). The resulting compound reacts with a glycerol 3-phosphate through a CDP-diacylglycerol-glycerol-3-phosphate 3-phosphatidyltransferase resulting in the release of cytidine monophosphate and phosphatidylglycerophosphate (PGP). PGP reacts with phosphatidylglycerophosphatase GEP4 resulting in the release of phosphatidylglycerol (PG). PG reacts with a CDP-DG through a cardiolipin synthase resulting in the release of CL and cytidine monophosphate. Cardiolipin remodelling begins with the removal of an acyl chain to form 1-monolysocardiolipin (1-MLCL) via the lipase Cld1p. This is followed by the enzyme Taz1p transferring an acyl chain from a phospholipid (e.g. phosphatidylcholine) to reform cardiolipin.

## Reactions and transport
1. Hydrogen Ion + Glycerone phosphate + NADPH => NADP + Glycerol 3-phosphate
2. (2E)-Hexadecenoyl-CoA + Glycerol 3-phosphate => Coenzyme A + 1-palmitoylglycerol 3-phosphate; catalyst: Glycerol-3-phosphate O-acyltransferase (GPT2, SCT1)
3. Palmityl-CoA + 1-palmitoylglycerol 3-phosphate => Coenzyme A + PA(14:1(11Z)/14:1(11Z)); catalyst: oleoyl-CoA: lysophosphatidate acyltransferase (LOA1, ALE1, TGL4, SLC1, TGL5)
4. Transport: PA(14:1(11Z)/14:1(11Z)) [Mitochondrial Outer Membrane] => PA(14:1(11Z)/14:1(11Z)) [Inner Membrane]; transporter: Ups1/Mdm35p heterodimer (UPS1, MDM35)
5. Transport: PA(14:1(11Z)/14:1(11Z)) [Endoplasmic Reticulum] => PA(14:1(11Z)/14:1(11Z)) [Mitochondrial Outer Membrane]; transporter: ERMES COMPLEX (MMM1, MDM12, MDM10, MDM34)
6. Cytidine triphosphate + PA(14:1(11Z)/14:1(11Z)) + Hydrogen Ion => Pyrophosphate + CDP-DG(14:1(11Z)/14:1(11Z)); catalyst: Phosphatidate cytidylyltransferase (CDS1, TAM41); EC 2.7.7.41
7. CDP-DG(14:1(11Z)/14:1(11Z)) + Glycerol 3-phosphate => Cytidine monophosphate + PGP(16:0/16:0) + Hydrogen Ion; catalyst: CDP-diacylglycerol--glycerol-3-phosphate 3-phosphatidyltransferase (PGS1); EC 2.7.8.5
8. Water + PGP(16:0/16:0) => PG(16:0/16:0) + Phosphate; catalyst: Phosphatidylglycerophosphatase GEP4, mitochondrial (GEP4); EC 3.1.3.27
9. PG(16:0/16:0) + CDP-DG(16:0/16:0) => Cytidine monophosphate + CL(14:1(11Z)/14:1(11Z)/18:1(9Z)/22:1(11Z)) + Hydrogen Ion; catalyst: Cardiolipin synthase (CMP-forming) (CRD1); EC 2.7.8.41
10. CL(14:1(11Z)/14:1(11Z)/18:1(9Z)/22:1(11Z)) => CL(14:1(11Z)/14:1(11Z)/18:1(9Z)/22:1(11Z)) (the change is not specified)
11. CL(14:1(11Z)/14:1(11Z)/18:1(9Z)/22:1(11Z)) => 1-MLCL(0:0/16:0/16:0/16:0); catalyst: lipase Cldp1 (CENPK1137D_3078)
12. 1-MLCL(0:0/16:0/16:0/16:0) => 2-MLCL(16:0/16:0/16:0/0:0)
13. 2-MLCL(16:0/16:0/16:0/0:0) => 2-MLCL(16:0/16:0/16:0/0:0) (the change is not specified)
14. 2-MLCL(16:0/16:0/16:0/0:0) => CL(14:1(11Z)/14:1(11Z)/18:1(9Z)/22:1(11Z)); catalyst: transacylase Taz1p (CENPK1137D_1833)

## Proteins
Glycerol-3-phosphate O-acyltransferase 2 (GPT2, P36148); Glycerol-3-phosphate O-acyltransferase 1 (SCT1, P32784); acyl-CoA:lyso-phospholipid acyltransferase (ALE1, Q08548); Probable 1-acyl-sn-glycerol-3-phosphate acyltransferase (SLC1, P33333); Lipase 4 (TGL4, P36165); Lysophosphatidic acid:oleoyl-CoA acyltransferase 1 (LOA1, Q06508); Lipase 5 (TGL5, Q12043); CDP-diacylglycerol--glycerol-3-phosphate 3-phosphatidyltransferase (PGS1, P25578); Phosphatidate cytidylyltransferase, mitochondrial (TAM41, P53230); Phosphatidylglycerophosphatase GEP4, mitochondrial (GEP4, P38812); Protein UPS1, mitochondrial (UPS1, Q05776); Mitochondrial distribution and morphology protein 34 (MDM34, P53083); Phosphatidate cytidylyltransferase (CDS1, P38221); Mitochondrial distribution and morphology protein 35 (MDM35, O60200); Maintenance of mitochondrial morphology protein 1 (MMM1, P41800); Mitochondrial distribution and morphology protein 10 (MDM10, P18409); Mitochondrial distribution and morphology protein 12 (MDM12, Q92328); Cardiolipin synthase (CMP-forming) (CRD1, Q07560); lipase Cldp1 (CENPK1137D_3078, N1P9W4); transacylase Taz1p (CENPK1137D_1833, N1NWI7)

## Metabolites
(2E)-Hexadecenoyl-CoA; 1-MLCL(0:0/16:0/16:0/16:0); 1-palmitoylglycerol 3-phosphate; 2-MLCL(16:0/16:0/16:0/0:0); CDP-DG(14:1(11Z)/14:1(11Z)); CDP-DG(16:0/16:0); CL(14:1(11Z)/14:1(11Z)/18:1(9Z)/22:1(11Z)); Coenzyme A; Cytidine monophosphate; Cytidine triphosphate; Glycerol 3-phosphate; Glycerone phosphate; Hydrogen Ion; NADP; NADPH; PA(14:1(11Z)/14:1(11Z)); PG(16:0/16:0); PGP(16:0/16:0); Palmityl-CoA; Phosphate; Pyrophosphate; Water